One subsystem of The Consensus Genome-Scale Metabolic Model of Yeast (hongzhonglu/digital_cell_course), a genome-scale metabolic model of Saccharomyces cerevisiae S288C: 26 reactions.

- 4-hydroxy-2-oxoglutarate [cytoplasm] <=> 4-hydroxy-2-oxoglutarate [peroxisome]. 4-hydroxy-2-oxoglutarate transport, no gene assigned.
- O-acetylcarnitine [peroxisome] => O-acetylcarnitine [cytoplasm]. acetylcarnitine transport, no gene assigned.
- 2-oxoglutarate [cytoplasm] <=> 2-oxoglutarate [peroxisome]. AKG transporter, peroxisome, no gene assigned.
- L-aspartate [cytoplasm] + L-glutamate [peroxisome] <=> L-aspartate [peroxisome] + L-glutamate [cytoplasm]. aspartate-glutamate transporter, no gene assigned.
- (R)-carnitine [cytoplasm] => (R)-carnitine [peroxisome]. carnitine transport, no gene assigned.
- (R)-carnitine [cytoplasm] + O-acetylcarnitine [peroxisome] => (R)-carnitine [peroxisome] + O-acetylcarnitine [cytoplasm]. carnitine-acetylcarnitine carrier, no gene assigned.
- CO2 [cytoplasm] <=> CO2 [peroxisome]. CO2 transport, no gene assigned.
- CoA [peroxisome] <=> CoA [cytoplasm]. coenzyme A transport, no gene assigned.
- diphosphate [cytoplasm] <=> diphosphate [peroxisome]. diphosphate transport, no gene assigned.
- octanoate [cytoplasm] <=> octanoate [peroxisome]. fatty acid transport, no gene assigned.
- glyoxylate [cytoplasm] <=> glyoxylate [peroxisome]. glyoxylate transport, no gene assigned.
- H+ [cytoplasm] <=> H+ [peroxisome]. H+ diffusion, no gene assigned.
- erythro-4-hydroxy-L-glutamic acid [cytoplasm] <=> erythro-4-hydroxy-L-glutamic acid [peroxisome]. L-erythro-4-hydroxyglutamate transport, no gene assigned.
- NMN [cytoplasm] <=> NMN [peroxisome]. NMN transport, no gene assigned.
- oxygen [cytoplasm] <=> oxygen [peroxisome]. O2 transport, no gene assigned.
- TRX1 disulphide [cytoplasm] <=> TRX1 disulphide [peroxisome]. oxidized thioredoxin transport, no gene assigned.
- TRX1 [cytoplasm] <=> TRX1 [peroxisome]. reduced thioredoxin transport, no gene assigned.
- L-tyrosine [cytoplasm] <=> L-tyrosine [peroxisome]. tyrosine transport, no gene assigned.
- H2O [cytoplasm] <=> H2O [peroxisome]. water diffusion, no gene assigned.
- butyrate [cytoplasm] <=> butyrate [peroxisome]. butyrate (n-C4:0) transport, cytoplasm-peroxisome, no gene assigned.
- hexanoate [cytoplasm] <=> hexanoate [peroxisome]. hexanoate (n-C6:0) transport, cytoplasm-peroxisome, no gene assigned.
- 3-(4-hydroxyphenyl)pyruvate [cytoplasm] + H+ [cytoplasm] <=> 3-(4-hydroxyphenyl)pyruvate [peroxisome] + H+ [peroxisome]. 3-(4-hydroxyphenyl)pyruvate transport, no gene assigned. added after Gapfilling (PR #185); seed:rxn09802; unknown transporter
- propionate [peroxisome] <=> propionate [cytoplasm]. propionate transport, cytosol, no gene assigned. added for FA ester pathways (PR #190)
- citrate [cytoplasm] + isocitrate [peroxisome] <=> citrate [peroxisome] + isocitrate [cytoplasm]. citrate/isocitrate antiport, no gene assigned.
- (S)-malate [cytoplasm] + citrate [peroxisome] <=> (S)-malate [peroxisome] + citrate [cytoplasm]. citrate/malate antiport, no gene assigned.
- (S)-malate [peroxisome] + oxaloacetate [cytoplasm] <=> (S)-malate [cytoplasm] + oxaloacetate [peroxisome]. malate/oxaloacetate shuttle, no gene assigned.

Subsystem: Transport [c, p]